One subsystem of Rectum.out.p_ctg.gfa.seq.fa.len.circular.fa.090 (ParkinsonLab/ChickenGIT_modeling), a genome-scale metabolic model of an organism or community that the file does not name: 6 reactions and 1 gene.

1. Dodecanoyl-[acyl-carrier-protein] hydrolase, EC 3.1.2.21
   H2O + Dodecanoyl-ACP -> H+ + ACP + ddca  (cytosol)
   Genes: Rectum_out_p_ctg_gfa_seq_fa_len_circular_1052363_1050177

2. fatty-acyl-ACP hydrolase, EC 3.1.2.14
   H2O + Decanoyl-ACP -> H+ + ACP + Decanoate  (cytosol)

3. fatty-acyl-ACP hydrolase, EC 3.1.2.14
   H2O + Myristoyl-ACP -> H+ + ACP + Myristic acid  (cytosol)

4. fatty-acyl-ACP hydrolase, EC 3.1.2.14
   H2O + Octanoyl-ACP -> H+ + ACP + octanoate  (cytosol)

5. fatty-acyl-ACP hydrolase, EC 3.1.2.14
   H2O + Octadecanoyl-ACP -> H+ + ACP + ocdca  (cytosol)

6. RXN-9548, EC 3.1.2.14
   H2O + Stearoyl-[acyl-carrier protein] -> H+ + ACP + ocdca  (cytosol)

Subsystem: mycobacterial sulfolipid biosynthesis